Transport reactions in Homo sapiens (part 15 of 19)
Subsystem of blankName (kaist-sbml/BtaSBML2964), a genome-scale metabolic model of Homo sapiens. It holds 4054 reactions and 571 genes.

3087. Transport of PheAsnMet, Extracellular
   H+ [extracellular] + Phenylalanyl-Asparaginyl-Methionine [extracellular] <-> H+ [cytosol] + Phenylalanyl-Asparaginyl-Methionine [cytosol]
   Genes: SLC15A1 or SLC15A2 [LOC516421]

3088. Transport of PheAsp, Extracellular
   H+ [extracellular] + Phenylalanyl-Aspartate [extracellular] <-> H+ [cytosol] + Phenylalanyl-Aspartate [cytosol]
   Genes: SLC15A1 or SLC15A2 [LOC516421]

3089. Transport of PheGlnPhe, Extracellular
   H+ [extracellular] + Phenylalanyl-Glutaminyl-Phenylalanine [extracellular] <-> H+ [cytosol] + Phenylalanyl-Glutaminyl-Phenylalanine [cytosol]
   Genes: SLC15A1 or SLC15A2 [LOC516421]

3090. Transport of PheLeu, Extracellular
   H+ [extracellular] + Phenylalanyl-Leucine [extracellular] <-> H+ [cytosol] + Phenylalanyl-Leucine [cytosol]
   Genes: SLC15A1 or SLC15A2 [LOC516421]

3091. Transport of PheLeuAsp, Extracellular
   H+ [extracellular] + Phenylalanyl-Leucyl-Aspartate [extracellular] <-> H+ [cytosol] + Phenylalanyl-Leucyl-Aspartate [cytosol]
   Genes: SLC15A1 or SLC15A2 [LOC516421]

3092. Transport of PheLeuHis, Extracellular
   H+ [extracellular] + Phenylalanyl-Leucyl-Histidine [extracellular] <-> H+ [cytosol] + Phenylalanyl-Leucyl-Histidine [cytosol]
   Genes: SLC15A1 or SLC15A2 [LOC516421]

3093. Transport of PheLysAla, Extracellular
   H+ [extracellular] + Phenylalanyl-Lysyl-Alanine [extracellular] <-> H+ [cytosol] + Phenylalanyl-Lysyl-Alanine [cytosol]
   Genes: SLC15A1 or SLC15A2 [LOC516421]

3094. Transport of PheLysPro, Extracellular
   H+ [extracellular] + Phenylalanyl-Lysyl-Proline [extracellular] <-> H+ [cytosol] + Phenylalanyl-Lysyl-Proline [cytosol]
   Genes: SLC15A1 or SLC15A2 [LOC516421]

3095. Transport of PhePhe, Extracellular
   H+ [extracellular] + Phenylalanyl-Phenylalanine [extracellular] <-> H+ [cytosol] + Phenylalanyl-Phenylalanine [cytosol]
   Genes: SLC15A1 or SLC15A2 [LOC516421]

3096. Transport of PhePheAsn, Extracellular
   H+ [extracellular] + Phenylalanyl-Phenylalaninyl-Asparagine [extracellular] <-> H+ [cytosol] + Phenylalanyl-Phenylalaninyl-Asparagine [cytosol]
   Genes: SLC15A1 or SLC15A2 [LOC516421]

3097. Transport of PhePheThr, Extracellular
   H+ [extracellular] + Phenylalanyl-Phenylalaninyl-Threonine [extracellular] <-> H+ [cytosol] + Phenylalanyl-Phenylalaninyl-Threonine [cytosol]
   Genes: SLC15A1 or SLC15A2 [LOC516421]

3098. Transport of PheProArg, Extracellular
   H+ [extracellular] + Phenylalanyl-Prolyl-Arginine [extracellular] <-> H+ [cytosol] + Phenylalanyl-Prolyl-Arginine [cytosol]
   Genes: SLC15A1 or SLC15A2 [LOC516421]

3099. Transport of PheSerTrp, Extracellular
   H+ [extracellular] + Phenylalanyl-Seryl-Tryptophan [extracellular] <-> H+ [cytosol] + Phenylalanyl-Seryl-Tryptophan [cytosol]
   Genes: SLC15A1 or SLC15A2 [LOC516421]

3100. Transport of PheThrLys, Extracellular
   H+ [extracellular] + Phenylalanyl-Threonyl-Lysine [extracellular] <-> H+ [cytosol] + Phenylalanyl-Threonyl-Lysine [cytosol]
   Genes: SLC15A1 or SLC15A2 [LOC516421]

3101. Transport of PheTrpLeu, Extracellular
   H+ [extracellular] + Phenylalanyl-Tryptophanyl-Leucine [extracellular] <-> H+ [cytosol] + Phenylalanyl-Tryptophanyl-Leucine [cytosol]
   Genes: SLC15A1 or SLC15A2 [LOC516421]

3102. Transport of Phetyr, Extracellular
   H+ [extracellular] + Phenylalanyl-Tyrosine [extracellular] <-> H+ [cytosol] + Phenylalanyl-Tyrosine [cytosol]
   Genes: SLC15A1 or SLC15A2 [LOC516421]

3103. Transport of PhetyrGln, Extracellular
   H+ [extracellular] + Phenylalanyl-Tyrosinyl-Glutamine [extracellular] <-> H+ [cytosol] + Phenylalanyl-Tyrosinyl-Glutamine [cytosol]
   Genes: SLC15A1 or SLC15A2 [LOC516421]

3104. Transport of PhetyrLys, Extracellular
   H+ [extracellular] + Phenylalanyl-Tyrosinyl-Lysine [extracellular] <-> H+ [cytosol] + Phenylalanyl-Tyrosinyl-Lysine [cytosol]
   Genes: SLC15A1 or SLC15A2 [LOC516421]

3105. Transport of ProArgAsp, Extracellular
   H+ [extracellular] + Prolyl-Arginyl-Aspartate [extracellular] <-> H+ [cytosol] + Prolyl-Arginyl-Aspartate [cytosol]
   Genes: SLC15A1 or SLC15A2 [LOC516421]

3106. Transport of ProArgCys, Extracellular
   H+ [extracellular] + Prolyl-Arginyl-Cysteine [extracellular] <-> H+ [cytosol] + Prolyl-Arginyl-Cysteine [cytosol]
   Genes: SLC15A1 or SLC15A2 [LOC516421]

3107. Transport of ProAsnCys, Extracellular
   H+ [extracellular] + Prolyl-Asparaginyl-Cysteine [extracellular] <-> H+ [cytosol] + Prolyl-Asparaginyl-Cysteine [cytosol]
   Genes: SLC15A1 or SLC15A2 [LOC516421]

3108. Transport of ProCys, Extracellular
   H+ [extracellular] + Prolyl-Cysteine [extracellular] <-> H+ [cytosol] + Prolyl-Cysteine [cytosol]
   Genes: SLC15A1 or SLC15A2 [LOC516421]

3109. Transport of ProGlnPro, Extracellular
   H+ [extracellular] + Prolyl-Glutaminyl-Proline [extracellular] <-> H+ [cytosol] + Prolyl-Glutaminyl-Proline [cytosol]
   Genes: SLC15A1 or SLC15A2 [LOC516421]

3110. Transport of ProGluLys, Extracellular
   H+ [extracellular] + Prolyl-Glutamatsyl-Lysine [extracellular] <-> H+ [cytosol] + Prolyl-Glutamatsyl-Lysine [cytosol]
   Genes: SLC15A1 or SLC15A2 [LOC516421]

3111. Transport of ProHis, Extracellular
   H+ [extracellular] + Prolyl-Histidine [extracellular] <-> H+ [cytosol] + Prolyl-Histidine [cytosol]
   Genes: SLC15A1 or SLC15A2 [LOC516421]

3112. Transport of ProHistyr, Extracellular
   H+ [extracellular] + Prolyl-Histidyl-Tyrosine [extracellular] <-> H+ [cytosol] + Prolyl-Histidyl-Tyrosine [cytosol]
   Genes: SLC15A1 or SLC15A2 [LOC516421]

3113. Transport of ProLeuArg, Extracellular
   H+ [extracellular] + Prolyl-Leucyl-Arginine [extracellular] <-> H+ [cytosol] + Prolyl-Leucyl-Arginine [cytosol]
   Genes: SLC15A1 or SLC15A2 [LOC516421]

3114. Transport of ProLysPro, Extracellular
   H+ [extracellular] + Prolyl-Lysyl-Proline [extracellular] <-> H+ [cytosol] + Prolyl-Lysyl-Proline [cytosol]
   Genes: SLC15A1 or SLC15A2 [LOC516421]

3115. Transport of ProPhe, Extracellular
   H+ [extracellular] + Prolyl-Phenylalanine [extracellular] <-> H+ [cytosol] + Prolyl-Phenylalanine [cytosol]
   Genes: SLC15A1 or SLC15A2 [LOC516421]

3116. Transport of ProProArg, Extracellular
   H+ [extracellular] + Prolyl-Prolyl-Arginine [extracellular] <-> H+ [cytosol] + Prolyl-Prolyl-Arginine [cytosol]
   Genes: SLC15A1 or SLC15A2 [LOC516421]

3117. Transport of ProProPro, Extracellular
   H+ [extracellular] + Prolyl-Prolyl-Proline [extracellular] <-> H+ [cytosol] + Prolyl-Prolyl-Proline [cytosol]
   Genes: SLC15A1 or SLC15A2 [LOC516421]

3118. Transport of ProTrpLys, Extracellular
   H+ [extracellular] + Prolyl-Tryptophanyl-Lysine [extracellular] <-> H+ [cytosol] + Prolyl-Tryptophanyl-Lysine [cytosol]
   Genes: SLC15A1 or SLC15A2 [LOC516421]

3119. Transport of ProTrpThr, Extracellular
   H+ [extracellular] + Prolyl-Tryptophanyl-Threonine [extracellular] <-> H+ [cytosol] + Prolyl-Tryptophanyl-Threonine [cytosol]
   Genes: SLC15A1 or SLC15A2 [LOC516421]

3120. Transport of ProValGln, Extracellular
   H+ [extracellular] + Prolyl-Valyl-Glutamine [extracellular] <-> H+ [cytosol] + Prolyl-Valyl-Glutamine [cytosol]
   Genes: SLC15A1 or SLC15A2 [LOC516421]

3121. Transport of SerArgAla, Extracellular
   H+ [extracellular] + Seryl-Arginyl-Alanine [extracellular] <-> H+ [cytosol] + Seryl-Arginyl-Alanine [cytosol]
   Genes: SLC15A1 or SLC15A2 [LOC516421]

3122. Transport of SerArgTrp, Extracellular
   H+ [extracellular] + Seryl-Arginyl-Tryptophan [extracellular] <-> H+ [cytosol] + Seryl-Arginyl-Tryptophan [cytosol]
   Genes: SLC15A1 or SLC15A2 [LOC516421]

3123. Transport of SerCysArg, Extracellular
   H+ [extracellular] + Seryl-Cysteinyl-Arginine [extracellular] <-> H+ [cytosol] + Seryl-Cysteinyl-Arginine [cytosol]
   Genes: SLC15A1 or SLC15A2 [LOC516421]

3124. Transport of SerGlyGlu, Extracellular
   H+ [extracellular] + Seryl-Glycyl-Glutamate [extracellular] <-> H+ [cytosol] + Seryl-Glycyl-Glutamate [cytosol]
   Genes: SLC15A1 or SLC15A2 [LOC516421]

3125. Transport of SerLysHis, Extracellular
   H+ [extracellular] + Seryl-Lysyl-Histidine [extracellular] <-> H+ [cytosol] + Seryl-Lysyl-Histidine [cytosol]
   Genes: SLC15A1 or SLC15A2 [LOC516421]

3126. Transport of SerPheLys, Extracellular
   H+ [extracellular] + Seryl-Phenylalanyl-Lysine [extracellular] <-> H+ [cytosol] + Seryl-Phenylalanyl-Lysine [cytosol]
   Genes: SLC15A1 or SLC15A2 [LOC516421]

3127. Transport of SerTrpHis, Extracellular
   H+ [extracellular] + Seryl-Tryptophanyl-Histidine [extracellular] <-> H+ [cytosol] + Seryl-Tryptophanyl-Histidine [cytosol]
   Genes: SLC15A1 or SLC15A2 [LOC516421]

3128. Transport of ThrArgtyr, Extracellular
   H+ [extracellular] + Threonyl-Arginyl-Tyrosine [extracellular] <-> H+ [cytosol] + Threonyl-Arginyl-Tyrosine [cytosol]
   Genes: SLC15A1 or SLC15A2 [LOC516421]

3129. Transport of ThrAsntyr, Extracellular
   H+ [extracellular] + Threonyl-Asparaginyl-Tyrosine [extracellular] <-> H+ [cytosol] + Threonyl-Asparaginyl-Tyrosine [cytosol]
   Genes: SLC15A1 or SLC15A2 [LOC516421]

3130. Transport of ThrGlnGlu, Extracellular
   H+ [extracellular] + Threonyl-Glutaminyl-Glutamate [extracellular] <-> H+ [cytosol] + Threonyl-Glutaminyl-Glutamate [cytosol]
   Genes: SLC15A1 or SLC15A2 [LOC516421]

3131. Transport of ThrGlntyr, Extracellular
   H+ [extracellular] + Threonyl-Glutaminyl-Tyrosine [extracellular] <-> H+ [cytosol] + Threonyl-Glutaminyl-Tyrosine [cytosol]
   Genes: SLC15A1 or SLC15A2 [LOC516421]

3132. Transport of ThrHisHis, Extracellular
   H+ [extracellular] + Threonyl-Histidinyl-Histidine [extracellular] <-> H+ [cytosol] + Threonyl-Histidinyl-Histidine [cytosol]
   Genes: SLC15A1 or SLC15A2 [LOC516421]

3133. Transport of ThrIleArg, Extracellular
   H+ [extracellular] + Threonyl-Isoleucyl-Arginine [extracellular] <-> H+ [cytosol] + Threonyl-Isoleucyl-Arginine [cytosol]
   Genes: SLC15A1 or SLC15A2 [LOC516421]

3134. Transport of ThrMetArg, Extracellular
   H+ [extracellular] + Threonyl-Methionyl-Arginine [extracellular] <-> H+ [cytosol] + Threonyl-Methionyl-Arginine [cytosol]
   Genes: SLC15A1 or SLC15A2 [LOC516421]

3135. Transport of ThrPheArg, Extracellular
   H+ [extracellular] + Threonyl-Phenylalanyl-Arginine [extracellular] <-> H+ [cytosol] + Threonyl-Phenylalanyl-Arginine [cytosol]
   Genes: SLC15A1 or SLC15A2 [LOC516421]

3136. Transport of ThrSerArg, Extracellular
   H+ [extracellular] + Threonyl-Seryl-Arginine [extracellular] <-> H+ [cytosol] + Threonyl-Seryl-Arginine [cytosol]
   Genes: SLC15A1 or SLC15A2 [LOC516421]

3137. Transport of ThrThrArg, Extracellular
   H+ [extracellular] + Threonyl-Threonyl-Arginine [extracellular] <-> H+ [cytosol] + Threonyl-Threonyl-Arginine [cytosol]
   Genes: SLC15A1 or SLC15A2 [LOC516421]

3138. Transport of ThrtyrMet, Extracellular
   H+ [extracellular] + Threonyl-Tyrosyl-Methionine [extracellular] <-> H+ [cytosol] + Threonyl-Tyrosyl-Methionine [cytosol]
   Genes: SLC15A1 or SLC15A2 [LOC516421]

3139. Transport of TrpAlaPro, Extracellular
   H+ [extracellular] + Tryptophanyl-Alanyl-Proline [extracellular] <-> H+ [cytosol] + Tryptophanyl-Alanyl-Proline [cytosol]
   Genes: SLC15A1 or SLC15A2 [LOC516421]

3140. Transport of TrpArgAla, Extracellular
   H+ [extracellular] + Tryptophanyl-Arginyl-Alanine [extracellular] <-> H+ [cytosol] + Tryptophanyl-Arginyl-Alanine [cytosol]
   Genes: SLC15A1 or SLC15A2 [LOC516421]

3141. Transport of TrpAspAsp, Extracellular
   H+ [extracellular] + Tryptophanyl-Aspartyl-Aspartate [extracellular] <-> H+ [cytosol] + Tryptophanyl-Aspartyl-Aspartate [cytosol]
   Genes: SLC15A1 or SLC15A2 [LOC516421]

3142. Transport of TrpGlnGln, Extracellular
   H+ [extracellular] + Tryptophanyl-Glutaminyl-Glutamine [extracellular] <-> H+ [cytosol] + Tryptophanyl-Glutaminyl-Glutamine [cytosol]
   Genes: SLC15A1 or SLC15A2 [LOC516421]

3143. Transport of TrpGluGly, Extracellular
   H+ [extracellular] + Tryptophanyl-Glutamyl-Glycine [extracellular] <-> H+ [cytosol] + Tryptophanyl-Glutamyl-Glycine [cytosol]
   Genes: SLC15A1 or SLC15A2 [LOC516421]

3144. Transport of TrpGluLeu, Extracellular
   H+ [extracellular] + Tryptophanyl-Glutamyl-Leucine [extracellular] <-> H+ [cytosol] + Tryptophanyl-Glutamyl-Leucine [cytosol]
   Genes: SLC15A1 or SLC15A2 [LOC516421]

3145. Transport of TrpGluPro, Extracellular
   H+ [extracellular] + Tryptophanyl-Glutamyl-Proline [extracellular] <-> H+ [cytosol] + Tryptophanyl-Glutamyl-Proline [cytosol]
   Genes: SLC15A1 or SLC15A2 [LOC516421]

3146. Transport of TrpGlutyr, Extracellular
   H+ [extracellular] + Tryptophanyl-Glutamyl-Tyrosine [extracellular] <-> H+ [cytosol] + Tryptophanyl-Glutamyl-Tyrosine [cytosol]
   Genes: SLC15A1 or SLC15A2 [LOC516421]

3147. Transport of TrpGlyLeu, Extracellular
   H+ [extracellular] + Tryptophanyl-Glycyl-Leucine [extracellular] <-> H+ [cytosol] + Tryptophanyl-Glycyl-Leucine [cytosol]
   Genes: SLC15A1 or SLC15A2 [LOC516421]

3148. Transport of TrpGlyPhe, Extracellular
   H+ [extracellular] + Tryptophanyl-Glycyl-Phenylalanine [extracellular] <-> H+ [cytosol] + Tryptophanyl-Glycyl-Phenylalanine [cytosol]
   Genes: SLC15A1 or SLC15A2 [LOC516421]

3149. Transport of TrpGlyVal, Extracellular
   H+ [extracellular] + Tryptophanyl-Glycyl-Valine [extracellular] <-> H+ [cytosol] + Tryptophanyl-Glycyl-Valine [cytosol]
   Genes: SLC15A1 or SLC15A2 [LOC516421]

3150. Transport of TrpHisMet, Extracellular
   H+ [extracellular] + Tryptophanyl-Histidyl-Methionine [extracellular] <-> H+ [cytosol] + Tryptophanyl-Histidyl-Methionine [cytosol]
   Genes: SLC15A1 or SLC15A2 [LOC516421]

3151. Transport of TrpIleLys, Extracellular
   H+ [extracellular] + Tryptophanyl-Isoleucyl-Lysine [extracellular] <-> H+ [cytosol] + Tryptophanyl-Isoleucyl-Lysine [cytosol]
   Genes: SLC15A1 or SLC15A2 [LOC516421]

3152. Transport of TrpIleTrp, Extracellular
   H+ [extracellular] + Tryptophanyl-Isoleucyl-Tryptophan [extracellular] <-> H+ [cytosol] + Tryptophanyl-Isoleucyl-Tryptophan [cytosol]
   Genes: SLC15A1 or SLC15A2 [LOC516421]

3153. Transport of TrpLeuVal, Extracellular
   H+ [extracellular] + Tryptophanyl-Leucyl-Valine [extracellular] <-> H+ [cytosol] + Tryptophanyl-Leucyl-Valine [cytosol]
   Genes: SLC15A1 or SLC15A2 [LOC516421]

3154. Transport of TrpLys, Extracellular
   H+ [extracellular] + Tryptophanyl-Lysine [extracellular] <-> H+ [cytosol] + Tryptophanyl-Lysine [cytosol]
   Genes: SLC15A1 or SLC15A2 [LOC516421]

3155. Transport of TrpMetArg, Extracellular
   H+ [extracellular] + Tryptophanyl-Methionyl-Arginine [extracellular] <-> H+ [cytosol] + Tryptophanyl-Methionyl-Arginine [cytosol]
   Genes: SLC15A1 or SLC15A2 [LOC516421]

3156. Transport of TrpMetVal, Extracellular
   H+ [extracellular] + Tryptophanyl-Methionyl-Valine [extracellular] <-> H+ [cytosol] + Tryptophanyl-Methionyl-Valine [cytosol]
   Genes: SLC15A1 or SLC15A2 [LOC516421]

3157. Transport of TrpPhe, Extracellular
   H+ [extracellular] + Tryptophanyl-Phenylalanine [extracellular] <-> H+ [cytosol] + Tryptophanyl-Phenylalanine [cytosol]
   Genes: SLC15A1 or SLC15A2 [LOC516421]

3158. Transport of TrpProGly, Extracellular
   H+ [extracellular] + Tryptophanyl-Prolyl-Glycine [extracellular] <-> H+ [cytosol] + Tryptophanyl-Prolyl-Glycine [cytosol]
   Genes: SLC15A1 or SLC15A2 [LOC516421]

3159. Transport of TrpProLeu, Extracellular
   H+ [extracellular] + Tryptophanyl-Prolyl-Leucine [extracellular] <-> H+ [cytosol] + Tryptophanyl-Prolyl-Leucine [cytosol]
   Genes: SLC15A1 or SLC15A2 [LOC516421]

3160. Transport of TrpProVal, Extracellular
   H+ [extracellular] + Tryptophanyl-Prolyl-Valine [extracellular] <-> H+ [cytosol] + Tryptophanyl-Prolyl-Valine [cytosol]
   Genes: SLC15A1 or SLC15A2 [LOC516421]

3161. Transport of TrpSertyr, Extracellular
   H+ [extracellular] + Tryptophanyl-Seryl-Tyrosine [extracellular] <-> H+ [cytosol] + Tryptophanyl-Seryl-Tyrosine [cytosol]
   Genes: SLC15A1 or SLC15A2 [LOC516421]

3162. Transport of TrpThrGlu, Extracellular
   H+ [extracellular] + Tryptophanyl-Threonyl-Glutamate [extracellular] <-> H+ [cytosol] + Tryptophanyl-Threonyl-Glutamate [cytosol]
   Genes: SLC15A1 or SLC15A2 [LOC516421]

3163. Transport of TrpThrIle, Extracellular
   H+ [extracellular] + Tryptophanyl-Threonyl-Isoleucine [extracellular] <-> H+ [cytosol] + Tryptophanyl-Threonyl-Isoleucine [cytosol]
   Genes: SLC15A1 or SLC15A2 [LOC516421]

3164. Transport of TrpThrtyr, Extracellular
   H+ [extracellular] + Tryptophanyl-Threonyl-Tyrosine [extracellular] <-> H+ [cytosol] + Tryptophanyl-Threonyl-Tyrosine [cytosol]
   Genes: SLC15A1 or SLC15A2 [LOC516421]

3165. Transport of TrptyrGln, Extracellular
   H+ [extracellular] + Tryptophanyl-Tyrosyl-Glutamine [extracellular] <-> H+ [cytosol] + Tryptophanyl-Tyrosyl-Glutamine [cytosol]
   Genes: SLC15A1 or SLC15A2 [LOC516421]

3166. Transport of Trptyrtyr, Extracellular
   H+ [extracellular] + Tryptophanyl-Tyrosyl-Tyrosine [extracellular] <-> H+ [cytosol] + Tryptophanyl-Tyrosyl-Tyrosine [cytosol]
   Genes: SLC15A1 or SLC15A2 [LOC516421]

3167. Transport of TrpValAsp, Extracellular
   H+ [extracellular] + Tryptophanyl-Valyl-Aspartate [extracellular] <-> H+ [cytosol] + Tryptophanyl-Valyl-Aspartate [cytosol]
   Genes: SLC15A1 or SLC15A2 [LOC516421]

3168. Transport of TyrAla, Extracellular
   H+ [extracellular] + Tyrosyl-Alanine [extracellular] <-> H+ [cytosol] + Tyrosyl-Alanine [cytosol]
   Genes: SLC15A1 or SLC15A2 [LOC516421]

3169. Transport of TyrAlaPhe, Extracellular
   H+ [extracellular] + Tyrosyl-Alaninyl-Phenylalanine [extracellular] <-> H+ [cytosol] + Tyrosyl-Alaninyl-Phenylalanine [cytosol]
   Genes: SLC15A1 or SLC15A2 [LOC516421]

3170. Transport of TyrArgGlu, Extracellular
   H+ [extracellular] + Tyrosyl-Arginyl-Glutamate [extracellular] <-> H+ [cytosol] + Tyrosyl-Arginyl-Glutamate [cytosol]
   Genes: SLC15A1 or SLC15A2 [LOC516421]

3171. Transport of TyrArgSer, Extracellular
   H+ [extracellular] + Tyrosyl-Arginyl-Serine [extracellular] <-> H+ [cytosol] + Tyrosyl-Arginyl-Serine [cytosol]
   Genes: SLC15A1 or SLC15A2 [LOC516421]

3172. Transport of TyrAspArg, Extracellular
   H+ [extracellular] + Tyrosyl-Aspartyl-Arginine [extracellular] <-> H+ [cytosol] + Tyrosyl-Aspartyl-Arginine [cytosol]
   Genes: SLC15A1 or SLC15A2 [LOC516421]

3173. Transport of TyrCysGly, Extracellular
   H+ [extracellular] + Tyrosyl-Cysteinyl-Glycine [extracellular] <-> H+ [cytosol] + Tyrosyl-Cysteinyl-Glycine [cytosol]
   Genes: SLC15A1 or SLC15A2 [LOC516421]

3174. Transport of TyrCysThr, Extracellular
   H+ [extracellular] + Tyrosyl-Cysteinyl-Threonine [extracellular] <-> H+ [cytosol] + Tyrosyl-Cysteinyl-Threonine [cytosol]
   Genes: SLC15A1 or SLC15A2 [LOC516421]

3175. Transport of TyrGlu, Extracellular
   H+ [extracellular] + Tyrosyl-Glutamate [extracellular] <-> H+ [cytosol] + Tyrosyl-Glutamate [cytosol]
   Genes: SLC15A1 or SLC15A2 [LOC516421]

3176. Transport of TyrLeuArg, Extracellular
   H+ [extracellular] + Tyrosyl-Leucyl-Arginine [extracellular] <-> H+ [cytosol] + Tyrosyl-Leucyl-Arginine [cytosol]
   Genes: SLC15A1 or SLC15A2 [LOC516421]

3177. Transport of TyrPhetyr, Extracellular
   H+ [extracellular] + Tyrosyl-Phenylalanyl-Tyrosine [extracellular] <-> H+ [cytosol] + Tyrosyl-Phenylalanyl-Tyrosine [cytosol]
   Genes: SLC15A1 or SLC15A2 [LOC516421]

3178. Transport of TyrThr, Extracellular
   H+ [extracellular] + Tyrosyl-Threonine [extracellular] <-> H+ [cytosol] + Tyrosyl-Threonine [cytosol]
   Genes: SLC15A1 or SLC15A2 [LOC516421]

3179. Transport of TyrTrpPhe, Extracellular
   H+ [extracellular] + Tyrosyl-Tryptophanyl-Phenylalanine [extracellular] <-> H+ [cytosol] + Tyrosyl-Tryptophanyl-Phenylalanine [cytosol]
   Genes: SLC15A1 or SLC15A2 [LOC516421]

3180. Transport of Tyrtyr, Extracellular
   H+ [extracellular] + Tyrosyl-Tyrosine [extracellular] <-> H+ [cytosol] + Tyrosyl-Tyrosine [cytosol]
   Genes: SLC15A1 or SLC15A2 [LOC516421]

3181. Transport of TyrValMet, Extracellular
   H+ [extracellular] + Tyrosyl-Valyl-Methionine [extracellular] <-> H+ [cytosol] + Tyrosyl-Valyl-Methionine [cytosol]
   Genes: SLC15A1 or SLC15A2 [LOC516421]

3182. Transport of ValArgGly, Extracellular
   H+ [extracellular] + Valyl-Arginyl-Glycine [extracellular] <-> H+ [cytosol] + Valyl-Arginyl-Glycine [cytosol]
   Genes: SLC15A1 or SLC15A2 [LOC516421]

3183. Transport of ValHisAsn, Extracellular
   H+ [extracellular] + Valyl-Histidyl-Asparagine [extracellular] <-> H+ [cytosol] + Valyl-Histidyl-Asparagine [cytosol]
   Genes: SLC15A1 or SLC15A2 [LOC516421]

3184. Transport of ValLeuPhe, Extracellular
   H+ [extracellular] + Valyl-Leucyl-Phenylalanine [extracellular] <-> H+ [cytosol] + Valyl-Leucyl-Phenylalanine [cytosol]
   Genes: SLC15A1 or SLC15A2 [LOC516421]

3185. Transport of ValLystyr, Extracellular
   H+ [extracellular] + Valyl-Lysyl-Tyrosine [extracellular] <-> H+ [cytosol] + Valyl-Lysyl-Tyrosine [cytosol]
   Genes: SLC15A1 or SLC15A2 [LOC516421]

3186. Transport of ValPheArg, Extracellular
   H+ [extracellular] + Valyl-Phenylalanyl-Arginine [extracellular] <-> H+ [cytosol] + Valyl-Phenylalanyl-Arginine [cytosol]
   Genes: SLC15A1 or SLC15A2 [LOC516421]

3187. Transport of ValProTrp, Extracellular
   H+ [extracellular] + Valyl-Prolyl-Tryptophan [extracellular] <-> H+ [cytosol] + Valyl-Prolyl-Tryptophan [cytosol]
   Genes: SLC15A1 or SLC15A2 [LOC516421]

3188. Transport of ValSerArg, Extracellular
   H+ [extracellular] + Valyl-Seryl-Arginine [extracellular] <-> H+ [cytosol] + Valyl-Seryl-Arginine [cytosol]
   Genes: SLC15A1 or SLC15A2 [LOC516421]

3189. Transport of ValTrpPhe, Extracellular
   H+ [extracellular] + Valyl-Tryptophanyl-Phenylalanine [extracellular] <-> H+ [cytosol] + Valyl-Tryptophanyl-Phenylalanine [cytosol]
   Genes: SLC15A1 or SLC15A2 [LOC516421]

3190. Transport of ValTrpVal, Extracellular
   H+ [extracellular] + Valyl-Tryptophanyl-Valine [extracellular] <-> H+ [cytosol] + Valyl-Tryptophanyl-Valine [cytosol]
   Genes: SLC15A1 or SLC15A2 [LOC516421]

3191. Transport of ValVal, Extracellular
   H+ [extracellular] + Valyl-Valine [extracellular] <-> H+ [cytosol] + Valyl-Valine [cytosol]
   Genes: SLC15A1 or SLC15A2 [LOC516421]

3192. Transport of TrpGlyAsp, Extracellular
   H+ [extracellular] + Tryptophanyl-Glycyl-Aspartate [extracellular] <-> H+ [cytosol] + Tryptophanyl-Glycyl-Aspartate [cytosol]
   Genes: SLC15A1 or SLC15A2 [LOC516421]

3193. Transport of 2-Palmitoylglycerophosphocholine
   2-Palmitoylglycerophosphocholine [extracellular] <-> 2-Palmitoylglycerophosphocholine [cytosol]

3194. Transport of 1-Gamma-Linolenoyl-Cholesterol, Cholesterol-Ester (18:3, Delta 6, 9, 12)
   1-Gamma-Linolenoyl-Cholesterol, Cholesterol-Ester (18:3, Delta 6, 9, 12) [extracellular] <-> 1-Gamma-Linolenoyl-Cholesterol, Cholesterol-Ester (18:3, Delta 6, 9, 12) [cytosol]

3195. Intracellular Transport of 1-Gamma-Linolenoyl-Cholesterol, Cholesterol-Ester (18:3, Delta 6, 9, 12)
   1-Gamma-Linolenoyl-Cholesterol, Cholesterol-Ester (18:3, Delta 6, 9, 12) [cytosol] <-> 1-Gamma-Linolenoyl-Cholesterol, Cholesterol-Ester (18:3, Delta 6, 9, 12) [lysosome]

3196. Transport of 1-Gamma-Linolenoyl-Cholesterol, Cholesterol-Ester (18:2, Delta 9, 12)
   1-Linoleoyl-Cholesterol, Cholesterol-Ester (18:2, Delta 9, 12) [extracellular] <-> 1-Linoleoyl-Cholesterol, Cholesterol-Ester (18:2, Delta 9, 12) [cytosol]

3197. Intracellular Transport of 1-Linoleoyl-Cholesterol, Cholesterol-Ester (18:2, Delta 9, 12)
   1-Linoleoyl-Cholesterol, Cholesterol-Ester (18:2, Delta 9, 12) [cytosol] <-> 1-Linoleoyl-Cholesterol, Cholesterol-Ester (18:2, Delta 9, 12) [lysosome]

3198. Transport of 1-Vaccenoyl-Cholesterol, Cholesterol-Ester (18:1, Delta 11)
   1-Vaccenoyl-Cholesterol, Cholesterol-Ester (18:1, Delta 11) [extracellular] <-> 1-Vaccenoyl-Cholesterol, Cholesterol-Ester (18:1, Delta 11) [cytosol]

3199. Intracellular Transport of 1-Vaccenoyl-Cholesterol, Cholesterol-Ester (18:1, Delta 11)
   1-Vaccenoyl-Cholesterol, Cholesterol-Ester (18:1, Delta 11) [cytosol] <-> 1-Vaccenoyl-Cholesterol, Cholesterol-Ester (18:1, Delta 11) [lysosome]

3200. Transport of 1-Timnodnoyl-Cholesterol, Cholesterol-Ester (20:5, Delta 5, 8, 11, 14, 17)
   1-Timnodnoyl-Cholesterol, Cholesterol-Ester (20:5, Delta 5,8,11,14,17) [extracellular] <-> 1-Timnodnoyl-Cholesterol, Cholesterol-Ester (20:5, Delta 5,8,11,14,17) [cytosol]

3201. Intracellular Transport of 1-Timnodnoyl-Cholesterol, Cholesterol-Ester (20:5, Delta 5, 8, 11, 14, 17)
   1-Timnodnoyl-Cholesterol, Cholesterol-Ester (20:5, Delta 5,8,11,14,17) [cytosol] <-> 1-Timnodnoyl-Cholesterol, Cholesterol-Ester (20:5, Delta 5,8,11,14,17) [lysosome]

3202. Transport of Cholesteryl Arachidonate, Cholesterol-Ester (20:4, Delta 5, 8, 11, 14)
   Cholesteryl Arachidonate, Cholesterol-Ester (20:4, Delta 5,8,11,14) [extracellular] <-> Cholesteryl Arachidonate, Cholesterol-Ester (20:4, Delta 5,8,11,14) [cytosol]

3203. Intracellular Transport of Cholesteryl Arachidonate, Cholesterol-Ester (20:4, Delta 5, 8, 11, 14)
   Cholesteryl Arachidonate, Cholesterol-Ester (20:4, Delta 5,8,11,14) [cytosol] <-> Cholesteryl Arachidonate, Cholesterol-Ester (20:4, Delta 5,8,11,14) [lysosome]

3204. Transport of Cholesteryl Docosahexanoate, Cholesterol-Ester (22:6, Delta 4, 7, 10, 13, 16, 19)
   Cholesteryl Docosahexanoate, Cholesterol-Ester (22:6, Delta 4,7,10,13,16,19) [extracellular] <-> Cholesteryl Docosahexanoate, Cholesterol-Ester (22:6, Delta 4,7,10,13,16,19) [cytosol]

3205. Intracellular Transport of Cholesteryl Docosahexanoate, Cholesterol-Ester (22:6, Delta 4, 7, 10, 13, 16, 19)
   Cholesteryl Docosahexanoate, Cholesterol-Ester (22:6, Delta 4,7,10,13,16,19) [cytosol] <-> Cholesteryl Docosahexanoate, Cholesterol-Ester (22:6, Delta 4,7,10,13,16,19) [lysosome]

3206. Transport of 1-Docosatetraenoyglycerophosphoethanolamine (22:4, Delta 7, 10, 13, 16)
   1-Docosatetraenoyglycerophosphoethanolamine (22:4, Delta 7, 10, 13, 16) [extracellular] <-> 1-Docosatetraenoyglycerophosphoethanolamine (22:4, Delta 7, 10, 13, 16) [cytosol]

3207. Transport of Lysopc A C26:1 (Delta 5)
   Lysopc A C26:1 (Delta 5) [extracellular] <-> Lysopc A C26:1 (Delta 5) [cytosol]

3208. Transport of Lysopc A C28:1 (Delta 5)
   Lysopc A C28:1 (Delta 5) [extracellular] <-> Lysopc A C28:1 (Delta 5) [cytosol]

3209. Transport of Lysopc A C28:0
   Lysopc A C28:0 [extracellular] <-> Lysopc A C28:0 [cytosol]

3210. Transport of 3-Hydroxy Butyryl Carnitine
   3-Hydroxy Butyryl Carnitine [extracellular] <-> 3-Hydroxy Butyryl Carnitine [cytosol]

3211. Transport of 3-Hydroxydodecanoylcarnitine
   3-Hydroxydodecanoylcarnitine [extracellular] <-> 3-Hydroxydodecanoylcarnitine [cytosol]

3212. Transport of 3-Hydroxydecanoylcarnitine
   3-Hydroxydecanoylcarnitine [extracellular] <-> 3-Hydroxydecanoylcarnitine [cytosol]

3213. Transport of 3-Hydroxyhexadecenoylcarnitine
   3-Hydroxyhexadecenoylcarnitine [extracellular] <-> 3-Hydroxyhexadecenoylcarnitine [cytosol]

3214. Transport of 3-Hydroxyhexadecanoylcarnitine
   3-Hydroxyhexadecanoylcarnitine [extracellular] <-> 3-Hydroxyhexadecanoylcarnitine [cytosol]

3215. Transport of 3-Hydroxy-Isovaleryl Carnitine
   3-Hydroxy-Isovaleryl Carnitine [extracellular] <-> 3-Hydroxy-Isovaleryl Carnitine [cytosol]

3216. Transport of 3-Hydroxyoctadecadienoylcarnitine
   3-Hydroxyoctadecadienoylcarnitine [extracellular] <-> 3-Hydroxyoctadecadienoylcarnitine [cytosol]

3217. Transport of 3-Hydroxyoctadecanoyl Carnitine
   3-Hydroxyoctadecanoyl Carnitine [extracellular] <-> 3-Hydroxyoctadecanoyl Carnitine [cytosol]

3218. Transport of 3-Hydroxy-Octadecenoyl Carnitine
   3-Hydroxy-Octadecenoyl Carnitine [extracellular] <-> 3-Hydroxy-Octadecenoyl Carnitine [cytosol]

3219. Transport of 3-Hydroxy-Tetradecanoyl Carnitine
   3-Hydroxy-Tetradecanoyl Carnitine [extracellular] <-> 3-Hydroxy-Tetradecanoyl Carnitine [cytosol]

3220. Transport of 3-Hydroxy Tetradecenoyl-7-Carnitine
   3-Hydroxy Tetradecenoyl-7-Carnitine [extracellular] <-> 3-Hydroxy Tetradecenoyl-7-Carnitine [cytosol]

3221. Transport of 3-Hydroxy Trans7, 10-Hexadecadienoyl Carnitine
   3-Hydroxy Trans7,10-Hexadecadienoyl Carnitine [extracellular] <-> 3-Hydroxy Trans7,10-Hexadecadienoyl Carnitine [cytosol]

3222. Transport of 3-Hydroxy Trans5, 8Tetradecadienoyl Carnitine
   3-Hydroxy Trans5,8Tetradecadienoyl Carnitine [extracellular] <-> 3-Hydroxy Trans5,8Tetradecadienoyl Carnitine [cytosol]

3223. Transport of Decenoyl Carnitine
   Decenoyl Carnitine [extracellular] <-> Decenoyl Carnitine [cytosol]

3224. Transport of Decanoyl Carnitine
   Decanoyl Carnitine [extracellular] <-> Decanoyl Carnitine [cytosol]

3225. Transport of Sebacoyl Carnitine
   Sebacoyl Carnitine [extracellular] <-> Sebacoyl Carnitine [cytosol]

3226. Transport of Dodecanedioyl Carnitine
   Dodecanedioyl Carnitine [extracellular] <-> Dodecanedioyl Carnitine [cytosol]

3227. Transport of Hexadecanedioic Acid Mono-L-Carnitine Ester
   Hexadecanedioic Acid Mono-L-Carnitine Ester [extracellular] <-> Hexadecanedioic Acid Mono-L-Carnitine Ester [cytosol]

3228. Transport of Malonyl Carnitine
   Malonyl Carnitine [extracellular] <-> Malonyl Carnitine [cytosol]

3229. Transport of Succinyl Carnitine
   Succinyl Carnitine [extracellular] <-> Succinyl Carnitine [cytosol]

3230. Transport of Tiglyl Carnitine
   Tiglyl Carnitine [extracellular] <-> Tiglyl Carnitine [cytosol]

3231. Transport of Glutaryl Carnitine
   Glutaryl Carnitine [extracellular] <-> Glutaryl Carnitine [cytosol]

3232. Transport of Adipoyl Carnitine
   Adipoyl Carnitine [extracellular] <-> Adipoyl Carnitine [cytosol]

3233. Transport of Octenoyl Carnitine
   Octenoyl Carnitine [extracellular] <-> Octenoyl Carnitine [cytosol]

3234. Transport of Octanoyl Carnitine
   L-octanoylcarnitine [extracellular] <-> L-octanoylcarnitine [cytosol]

3235. Transport of Suberyl Carnitine
   Suberyl Carnitine [extracellular] <-> Suberyl Carnitine [cytosol]

3236. Transport of Lauroyl Carnitine
   Lauroyl Carnitine [extracellular] <-> Lauroyl Carnitine [cytosol]

3237. Transport of Dodecenoyl Carnitine
   Dodecenoyl Carnitine [extracellular] <-> Dodecenoyl Carnitine [cytosol]

3238. Transport of Decadienoyl Carnitine
   Decadienoyl Carnitine [extracellular] <-> Decadienoyl Carnitine [cytosol]

3239. Transport of Isovaleryl Carnitine
   Isovaleryl Carnitine [extracellular] <-> Isovaleryl Carnitine [cytosol]

3240. Transport of Tetradecadienoyl Carnitine
   Tetradecadienoyl Carnitine [extracellular] <-> Tetradecadienoyl Carnitine [cytosol]

3241. Transport of Tetradecenoyl Carnitine
   Tetradecenoyl Carnitine [extracellular] <-> Tetradecenoyl Carnitine [cytosol]

3242. Intracellular Transport for Benzoyl-Glycine
   hippurate [mitochondria] <-> hippurate [cytosol]

3243. Transport of Hippurate (Benzoylglycine), Extracellular
   hippurate [cytosol] <-> hippurate [extracellular]

3244. Transport of Phenylacetylglycine, Mitochondrial
   phenylacetylglycine [mitochondria] <-> phenylacetylglycine [cytosol]

3245. Transport of phenylacetylglycine
   phenylacetylglycine [cytosol] <-> phenylacetylglycine [extracellular]
   Evidence: PMID 19072164

3246. Transport of Hexanoate (N-C6:0), Mitochondrial
   Hexanoate (N-C6:0) [mitochondria] <-> Hexanoate (N-C6:0) [cytosol]

3247. Transport of Hexanoate (N-C6:0), Peroxisome
   Hexanoate (N-C6:0) [peroxisome] <-> Hexanoate (N-C6:0) [cytosol]

3248. Transport of Hexanoate (N-C6:0), Extracellular
   Hexanoate (N-C6:0) [cytosol] <-> Hexanoate (N-C6:0) [extracellular]

3249. Transport of Homocystine
   L-Homocystine [cytosol] <-> L-Homocystine [extracellular]

3250. Transport of Phosphatidate, Mitochondrial, EC 3.2.1.18
   phosphatidate-LD-TAG pool [cytosol] <-> phosphatidate-LD-TAG pool [mitochondria]
   Evidence: PMID 22041191

3251. 3-Methoxytyramine Secretion via Secretory Vesicle (ATP Driven)
   3 3-methoxytyramine [cytosol] + 2 ATP [cytosol] + 2 H2O [cytosol] -> 2 ADP [cytosol] + 2 H+ [cytosol] + 2 Pi [cytosol] + 3 3-methoxytyramine [extracellular]
   Evidence: PMID 21749716

3252. Homocysteine Transport, Extracellular
   homocysteine [extracellular] <-> homocysteine [cytosol]
   Evidence: PMID 21749716

3253. Proton Diffusion
   H+ [extracellular] <-> H+ [cytosol]
   Evidence: PMID 21749716

3254. Core4 (Mucin O-Glycan) Export
   core 4 [Golgi apparatus] -> core 4 [extracellular]
   Evidence: PMID 25901891

3255. Core5 (Mucin O-Glycan) Export
   core 5 [Golgi apparatus] -> core 5 [extracellular]
   Evidence: PMID 25901891

3256. Core7 (Mucin O-Glycan) Export
   core 7 [Golgi apparatus] -> core 7 [extracellular]
   Evidence: PMID 25901891

3257. Core8 (Mucin O-Glycan) Export
   core 8 [Golgi apparatus] -> core 8 [extracellular]
   Evidence: PMID 25901891

3258. Dst_Antigen (Mucin O-Glycan) Export
   disialyl-T antigen [Golgi apparatus] -> disialyl-T antigen [extracellular]
   Evidence: PMID 25901891

3259. Galactosamine Import
   D-Galactosamine [extracellular] <-> D-Galactosamine [cytosol]
   Evidence: PMID 25901891

3260. Menaquinone Secretion/ Uptake (Menaquinone 10)
   Menaquinone-10 [cytosol] <-> Menaquinone-10 [extracellular]
   Evidence: PMID 25901891

3261. Menaquinone Secretion/ Uptake (Menaquinone 11)
   Menaquinone-11 [cytosol] <-> Menaquinone-11 [extracellular]
   Evidence: PMID 25901891

3262. Menaquinone Secretion/ Uptake (Menaquinone 7)
   Menaquinone-7 [cytosol] <-> Menaquinone-7 [extracellular]
   Evidence: PMID 25901891

3263. Menaquinone Secretion/ Uptake (Menaquinone 9)
   Menaquinone-9 [cytosol] <-> Menaquinone-9 [extracellular]
   Evidence: PMID 25901891

3264. De-Fuc Form of Pa6 (W/O Peptide Linkage) Transport, Lysosome to Extracellular
   de-Fuc form of PA6 (wo peptide linkage) [extracellular] <-> de-Fuc form of PA6 (wo peptide linkage) [cytosol]
   Evidence: PMID 25901891

3265. Stn_Antigen (Mucin O-Glycan) Export
   sialyl-Tn antigen [Golgi apparatus] -> sialyl-Tn antigen [extracellular]
   Evidence: PMID 25901891

3266. Lipoamide Transport, EC 3.1.1.23
   H+ [extracellular] + lipoamide [extracellular] <-> H+ [cytosol] + lipoamide [cytosol]
   Evidence: PMID 17536819

3267. Transport of Lipoamide, Mitochondrial
   lipoamide [cytosol] + H+ [inner mitochondria] -> H+ [mitochondria] + lipoamide [mitochondria]

3268. Transport of F1Alpha, Lysosomal, EC 6.2.1.2
   F1alpha [extracellular] <-> F1alpha [lysosome]

3269. MAR08259
   F1alpha [Golgi apparatus] <-> F1alpha [lysosome]

3270. Transport of F1Alpha, Golgi Apparatus
   F1alpha [extracellular] <-> F1alpha [Golgi apparatus]

3271. Transport of gncore  1, Golgi Apparatus
   glcnac-alpha-1,4-core 1 [Golgi apparatus] <-> glcnac-alpha-1,4-core 1 [cytosol]

3272. Extracellular Transport of gncore  1
   glcnac-alpha-1,4-core 1 [cytosol] <-> glcnac-alpha-1,4-core 1 [extracellular]

3273. Transport of 3-(4-Hydroxyphenyl)Lactate, Mitochondrial
   4-hydroxyphenyllactate [cytosol] + H+ [cytosol] <-> H+ [mitochondria] + 4-hydroxyphenyllactate [mitochondria]

3274. Transport of 3-Hydroxy-Isobutyrate, Mitochondrial
   3-hydroxyisobutyrate [mitochondria] -> 3-hydroxyisobutyrate [cytosol]

3275. Transport of 3-Hydroxy-2-Methylpropanoate, Diffusion, EC 3.1.1.4
   3-hydroxyisobutyrate [cytosol] <-> 3-hydroxyisobutyrate [extracellular]

3276. Transport of 3-Hydroxypropionate, Mitochondrial
   hydracrylate [cytosol] <-> hydracrylate [mitochondria]

3277. Transport of N-Acetyl-L-Glutamate, Mitochondrial, EC 6.2.1.2
   N-acetyl-L-glutamate [cytosol] <-> N-acetyl-L-glutamate [mitochondria]

3278. Transport of Phosphatidyl Glycerol Phosphate, Mitochondrial, EC 6.2.1.2
   PGP-CL pool [mitochondria] <-> PGP-CL pool [cytosol]

3279. Transport of O-Methylhippurate, Extracellular
   O-methylhippurate [cytosol] <-> O-methylhippurate [extracellular]
   Evidence: PMID 4436409

3280. Transport of 5Alpha-Cholest-7-En-3Beta-Ol, Endoplasmatic Reticulum
   lathosterol [cytosol] <-> lathosterol [endoplasmic reticulum]

3281. Transport of Phosphatidylglycerol, Endoplasmatic Reticulum
   PG-CL pool [mitochondria] <-> PG-CL pool [cytosol]

3282. Phosphatidylglycerol Transport, EC 3.1.3.18
   PG-CL pool [extracellular] <-> PG-CL pool [cytosol]
   Evidence: PMID 2164460, 6290284

3283. Phosphatidylglycerol Transport by ABCa3
   ATP [cytosol] + H2O [cytosol] + PG-CL pool [cytosol] -> ADP [cytosol] + H+ [cytosol] + Pi [cytosol] + PG-CL pool [extracellular]
   Genes: ABCA3

3284. Transport of Phosphorylase-Limit Dextrin
   glycogenin G4G4 [cytosol] <-> glycogenin G4G4 [extracellular]

3285. Transport of 3Alpha, 7Alpha-Dihydroxy-5Beta-Cholestanate, Active Transport
   3alpha,7alpha-dihydroxy-5beta-cholestanate [cytosol] + ATP [cytosol] + H2O [cytosol] -> ADP [cytosol] + H+ [cytosol] + Pi [cytosol] + 3alpha,7alpha-dihydroxy-5beta-cholestanate [extracellular]
   Genes: ABCC11 or ABCC3 or ABCB11
   Evidence: PMID 19498215

3286. Transport of 3Alpha, 7Alpha-Dihydroxy-5Beta-Cholestanate, Sodium Symport
   3alpha,7alpha-dihydroxy-5beta-cholestanate [cytosol] + Na+ [cytosol] <-> Na+ [extracellular] + 3alpha,7alpha-dihydroxy-5beta-cholestanate [extracellular]
   Genes: SLC10A1
   Evidence: PMID 19498215